A KEGG organism pathway
Organism: Cruoricaptor ignavus (Prokaryotes > Bacteria > Bacteroidota > Cruoricaptor)
Derived from the reference map by orthology, which does not show that the pathway is active here.
Only part of this genome's gene assignments is listed here.

Reactions:
* Sulfite => Hydrogen sulfide. Hydrogen sulfide + 3 NADP+ + 3 H2O <=> Sulfite + 3 NADPH + 3 H+ (R00858, EC 1.8.1.2). Catalysed by sulfite reductase (NADPH) flavoprotein alpha-component: IMZ16_00515.

The pathway described above: Sulfur cycle - Cruoricaptor ignavus
KEGG pathway civ01320
Class: Pathway map

Sulfur is one of the six most common chemical elements CHNOPS that constitute living organisms. This map shows a biogeochemical cycle of sulfur compounds and how different microorganisms are responsible for chemical transformations under different environments including atmospheric, hydrospheric and lithospheric environments. Details of chemical reactions and responsible enzymes are shown in map00920 for Sulfur metabolism. Here chemical transformations are represented by KEGG modules, including sulfur reduction from elemental sulfur to hydrogen sulfide by sulfur-reducing bacteria and archaea, sulfide oxidation from hydrogen sulfide to elemental sulfur by sulfur-oxidizing phototrophs, sulfur oxidataion from thiosulfate to sulfate by sulfur-oxidizing chemotrophs, dissimilatory sulfate reduction by sulfate-reducing bacteria and archaea, and assimilatory sulfate reduction by both prokaryotes and eukaryotes excluding animals.
